Cardiolipin Biosynthesis CL(18:4(6Z,9Z,12Z,15Z)/18:0/22:6(4Z,7Z,10Z,13Z,16Z,19Z)/18:2(9Z,12Z)) (SMP0219621)

Organism: Homo sapiens
Category: Metabolite Pathway / Metabolic

Description:
Cardiolipin (CL) is an important component of the inner mitochondrial membrane where it constitutes about 20% of the total lipid composition. It is essential for the optimal function of numerous enzymes that are involved in mitochondrial energy metabolism (Wikipedia). Cardiolipin biosynthesis occurs mainly in the mitochondria, but there also exists an alternative synthesis route for CDP-diacylglycerol that takes place in the endoplasmic reticulum. This second route may supplement this pathway. All membrane-localized enzymes are coloured dark green in the image. First, dihydroxyacetone phosphate (or glycerone phosphate) from glycolysis is used by the cytosolic enzyme glycerol-3-phosphate dehydrogenase [NAD(+)] to synthesize sn-glycerol 3-phosphate. Second, the mitochondrial outer membrane enzyme glycerol-3-phosphate acyltransferase esterifies an acyl-group to the sn-1 position of sn-glycerol 3-phosphate to form 1-acyl-sn-glycerol 3-phosphate (lysophosphatidic acid or LPA). Third, the enzyme 1-acyl-sn-glycerol-3-phosphate acyltransferase converts LPA into phosphatidic acid (PA or 1,2-diacyl-sn-glycerol 3-phosphate) by esterifying an acyl-group to the sn-2 position of the glycerol backbone. PA is then transferred to the inner mitochondrial membrane to continue cardiolipin synthesis. Fourth, magnesium-dependent phosphatidate cytidylyltransferase catalyzes the conversion of PA into CDP-diacylglycerol. Fifth, CDP-diacylglycerol--glycerol-3-phosphate 3-phosphatidyltransferase synthesizes phosphatidylglycerophosphate (PGP). Sixth, phosphatidylglycerophosphatase and protein-tyrosine phosphatase dephosphorylates PGP to form phosphatidylglycerol (PG). Last, cardiolipin synthase catalyzes the synthesis of cardiolipin by transferring a phosphatidyl group from a second CDP-diacylglycerol to PG. It requires a divalent metal cation cofactor.

Proteins:
Glycerol-3-phosphate dehydrogenase [NAD(+)], cytoplasmic (GPD1, P21695); 1-Acyl-sn-glycerol-3-phosphate acyltransferase epsilon (AGPAT5, Q9NUQ2); Phosphatidate cytidylyltransferase 2 (CDS2, O95674); CDP-diacylglycerol--glycerol-3-phosphate 3-phosphatidyltransferase, mitochondrial (PGS1, Q32NB8); Phosphatidylglycerophosphatase and protein-tyrosine phosphatase 1 (PTPMT1, Q8WUK0); Cardiolipin synthase (CRLS1, Q9UJA2); Glycerol-3-phosphate acyltransferase

Genes in the diagram:
GPAM

Metabolites:
CDP-DG(22:6(4Z,7Z,10Z,13Z,16Z,19Z)/18:2(9Z,12Z)); Coenzyme A; Cytidine monophosphate; Cytidine triphosphate; Dihydroxyacetone phosphate; Glycerol 3-phosphate; Hydrogen Ion; LysoPA(18:4(6Z,9Z,12Z,15Z)/0:0); NAD; NADH; PA(18:4(6Z,9Z,12Z,15Z)/18:0); PG(16:0/16:0); Phosphate; Pyrophosphate; Stearidonoyl-CoA; Stearoyl-CoA; Water

Reactions among these elements:
1. Dihydroxyacetone phosphate + NADH => Glycerol 3-phosphate + NAD; catalysed by Glycerol-3-phosphate dehydrogenase [NAD(+)], cytoplasmic (GPD1)
2. Stearidonoyl-CoA + Glycerol 3-phosphate => Coenzyme A + LysoPA(18:4(6Z,9Z,12Z,15Z)/0:0); catalysed by Glycerol-3-phosphate acyltransferase (GPAM)

References:
PMID 16678169, PMID 21173190, PMID 22409430, PMID 16460752, PMID 24549054, PMID 7772607, PMID 14702039, PMID 17974005